Cell Envelope Biosynthesis in an organism or community that the file does not name
Subsystem of E. coli iJR904 (bioasp/meneco-pp), a genome-scale metabolic model of an organism or community that the file does not name. It holds 29 reactions.
The model file names no subsystems; reactions are grouped by the subsystem or pathway that their identifiers have in BiGG, VMH, KEGG or MetaCyc, so a group may be only a fragment of its pathway.

1. Ethanolamine ammonia-lyase (ETHAAL), EC 4.3.1.7
   Ethanolamine => Ammonium + Acetaldehyde  (cytosol)

2. Glucose-1-phosphate thymidylyltransferase (G1PTT), EC 2.7.7.24
   DTTP C10H13N2O14P3 + D-Glucose 1-phosphate + H+ => DTDPglucose + Diphosphate  (cytosol)

3. UTP-glucose-1-phosphate uridylyltransferase (irreversible) (GALUi), EC 2.7.7.64, 2.7.7.9
   D-Glucose 1-phosphate + H+ + UTP C9H11N2O15P3 => UDPglucose + Diphosphate  (cytosol)

4. GDP-4-dehydro-6-deoxy-D-mannose epimerase (GDMANE), EC 5
   GDP-4-dehydro-6-deoxy-D-mannose => GDP-4-oxo-L-fucose  (cytosol)

5. GDP-4-oxo-L-fucose reductase (GOFUCR), EC 1.1.1.271
   GDP-4-oxo-L-fucose + H+ + Nicotinamide adenine dinucleotide phosphate - reduced => Nicotinamide adenine dinucleotide phosphate + GDP-L-fucose  (cytosol)

6. Mannose-1-phosphate guanylyltransferase (GDP) (MAN1PT2), EC 2.7.7.22
   GDP C10H12N5O11P2 + H+ + D-Mannose 1-phosphate => Phosphate + GDP-D-mannose  (cytosol)

7. Ethanolamine phosphotransferase (PEPT_EC), EC 2.7.8.1
   CMP C9H12N3O8P + H+ + 0.02 Phosphatidylethanolamine (ecoli) <=> 0.02 1,2-Diacylglycerol (E.coli) + CDPethanolamine C11H19N4O11P2  (cytosol)

8. Diacylglycerol kinase (DAGK_EC)
   0.02 1,2-Diacylglycerol (E.coli) + ATP C10H12N5O13P3 => ADP C10H12N5O10P2 + 0.02 Phosphatidate (E.coli) + H+  (cytosol)

9. Phosphoglucosamine mutase (PGAMT), EC 5.4.2.10
   D-Glucosamine 1-phosphate <=> D-Glucosamine 6-phosphate  (cytosol)

10. Phospholipase A (phosphatidylglycerol) (PLIPA1)
   H2O + 0.02 Phosphatidylglycerol (Ecoli) => H+ + 0.02 Acyl-glycerophosphoglycerol (E.coli) + 0.07 Hexadecenoate (n-C16:1) + 0.02 Tetradecanoate (n-C14:0) + 0.5 Octadecenoate (n-C18:1) + 0.36 Hexadecanoate (n-C16:0) + 0.05 Tetradecenoate (n-C14:1)  (cytosol)

11. Acyl-[acyl-carrier-protein] synthetase  (n-C16:1) (AACPS4)
   ACP + ATP C10H12N5O13P3 + Hexadecenoate (n-C16:1) => Cis-hexadec-9-enoyl-[acyl-carrier protein] (n-C16:1) + Diphosphate + AMP C10H12N5O7P  (cytosol)

12. Acyl-[acyl-carrier-protein] synthetase  (n-C14:1) (AACPS2), EC 6.2.1.20
   ACP + ATP C10H12N5O13P3 + Tetradecenoate (n-C14:1) => Cis-tetradec-7-enoyl-[acyl-carrier protein] (n-C14:1) + Diphosphate + AMP C10H12N5O7P  (cytosol)

13. Phosphlipase A (phosphatidylethanolamine) (PLIPA2)
   H2O + 0.02 Phosphatidylethanolamine (ecoli) => H+ + 0.07 Hexadecenoate (n-C16:1) + 0.02 Tetradecanoate (n-C14:0) + 0.5 Octadecenoate (n-C18:1) + 0.36 Hexadecanoate (n-C16:0) + 0.02 Acyl-glycerophosphoethanolamine (E.coli) + 0.05 Tetradecenoate (n-C14:1)  (cytosol)

14. Lysophospholipase L (acyl-glycerophosphoethanolamine) (LPLIPA2)
   0.02 Acyl-glycerophosphoethanolamine (E.coli) + H2O => Sn-Glycero-3-phosphoethanolamine + H+ + 0.07 Hexadecenoate (n-C16:1) + 0.02 Tetradecanoate (n-C14:0) + 0.5 Octadecenoate (n-C18:1) + 0.36 Hexadecanoate (n-C16:0) + 0.05 Tetradecenoate (n-C14:1)  (cytosol)

15. Phospholipase A (phosphatidylcholine) (PLIPA3)
   H2O + 0.02 Phosphatidylcholine (E.coli) => 0.02 Acyl-glycerophosphocholine + H+ + 0.07 Hexadecenoate (n-C16:1) + 0.02 Tetradecanoate (n-C14:0) + 0.5 Octadecenoate (n-C18:1) + 0.36 Hexadecanoate (n-C16:0) + 0.05 Tetradecenoate (n-C14:1)  (cytosol)

16. Lysophospholipase L (acyl-glycerophosphocholine) (LPLIPA3)
   0.02 Acyl-glycerophosphocholine + H2O => Sn-Glycero-3-phosphocholine + H+ + 0.07 Hexadecenoate (n-C16:1) + 0.02 Tetradecanoate (n-C14:0) + 0.5 Octadecenoate (n-C18:1) + 0.36 Hexadecanoate (n-C16:0) + 0.05 Tetradecenoate (n-C14:1)  (cytosol)

17. Lysophospholipase L (acyl transfer to phosphatidylglycerol) (LPLIPA5)
   0.02 Acyl-glycerophosphocholine + 0.02 Phosphatidylglycerol (Ecoli) => Sn-Glycero-3-phosphocholine + 0.02 Acyl phosphatidylglycerol (E.coli)  (cytosol)

18. DTDP-4-amino-4,6-dideoxy-D-glucose transaminase (TDPAGTA), EC 2.6.1.59
   DTDP-4-dehydro-6-deoxy-D-glucose + glu-L => 2-Oxoglutarate + DTDP-4-amino-4,6-dideoxy-D-galactose  (cytosol)

19. DTDP-4-amino-4,6-dideoxy-D-glucose acetyltransferase (TDPADGAT), EC 2.3.1.210
   Acetyl-CoA + DTDP-4-amino-4,6-dideoxy-D-galactose => H+ + Coenzyme A + DTDP-4-acetamido-4,6-dideoxy-D-galactose  (cytosol)

20. DTDP-N-4-acetamido-4,6-dideoxy-D-galactose transferase (AADDGT), EC 2.4.1.325
   DTDP-4-acetamido-4,6-dideoxy-D-galactose + Undecaprenyl-diphospho-N-acetylglucosamine-N-acetylmannosaminuronate => H+ + DTDP C10H13N2O11P2 + Undecaprenyl-diphospho N-acetylglucosamine-N-acetylmannosaminuronate-N-acetamido-4,6-dideoxy-D-galactose  (cytosol)

21. DTDP-4-dehydrorhamnose 3,5-epimerase (TDPDRE), EC 5.1.3.13
   DTDP-4-dehydro-6-deoxy-D-glucose => DTDP-4-dehydro-6-deoxy-L-mannose  (cytosol)

22. UDP-N-acetylglucosamine diphosphorylase (UAGDP), EC 2.7.7.23
   N-Acetyl-D-glucosamine 1-phosphate + H+ + UTP C9H11N2O15P3 => UDP-N-acetyl-D-glucosamine + Diphosphate  (cytosol)

23. UDP-N-acetylglucosamine:undecaprenylphosphate N-acetylglucosamine -1-phosphate transferase (ACGAMT)
   UDP-N-acetyl-D-glucosamine + Undecaprenyl phosphate => Undecaprenyl diphospho N-acetyl-glucosamine + UMP C9H11N2O9P  (cytosol)

24. UDP-N-acetyl-D-mannosaminuronic acid transferase (ACMAMUT), EC 2.4.1.180
   UDP-N-acetyl-D-mannosaminouronate + Undecaprenyl diphospho N-acetyl-glucosamine => H+ + Undecaprenyl-diphospho-N-acetylglucosamine-N-acetylmannosaminuronate + UDP C9H11N2O12P2  (cytosol)

25. UDP-N-acetylglucosamine 1-carboxyvinyltransferase (UAGCVT), EC 2.5.1.7
   Phosphoenolpyruvate + UDP-N-acetyl-D-glucosamine => UDP-N-acetyl-3-O-(1-carboxyvinyl)-D-glucosamine + Phosphate  (cytosol)

26. UDP-N-acetylmuramoyl-L-alanyl-D-glutamate synthetase (UAMAGS), EC 6.3.2.9
   ATP C10H12N5O13P3 + glu-D + UDP-N-acetylmuramoyl-L-alanine => UDP-N-acetylmuramoyl-L-alanyl-D-glutamate + ADP C10H12N5O10P2 + H+ + Phosphate  (cytosol)

27. Undecaprenyl-diphosphatase (UDCPDP)
   H2O + Undecaprenyl diphosphate => H+ + Undecaprenyl phosphate + Phosphate  (cytosol)

28. Phospho-N-acetylmuramoyl-pentapeptide-transferase (meso-2,6-diaminopimelate) (PAPPT3), EC 2.7.8.13
   Undecaprenyl phosphate + UDP-N-acetylmuramoyl-L-alanyl-D-glutamyl-meso-2,6-diaminopimeloyl-D-alanyl-D-alanine => Undecaprenyl-diphospho-N-acetylmuramoyl-L-alanyl-D-glutamyl-meso-2,6-diaminopimeloyl-D-alanyl-D-alanine + UMP C9H11N2O9P  (cytosol)

29. UDP-N-acetylmuramoyl-L-alanyl-D-glutamyl-meso-2,6-diaminopimeloyl-D-alanyl-D-alanine synthetase (UGMDDS), EC 6.3.2.10
   D-Alanyl-D-alanine + ATP C10H12N5O13P3 + UDP-N-acetylmuramoyl-L-alanyl-D-gamma-glutamyl-meso-2,6-diaminopimelate => ADP C10H12N5O10P2 + H+ + Phosphate + UDP-N-acetylmuramoyl-L-alanyl-D-glutamyl-meso-2,6-diaminopimeloyl-D-alanyl-D-alanine  (cytosol)